Arginine and proline metabolism in an organism or community that the file does not name
Subsystem of SRR9220674.asm1 (Gibbons-Lab/2021_microbiome_course_data), a genome-scale metabolic model of an organism or community that the file does not name. It holds 32 reactions and 23 genes.
The model file names no subsystems; reactions are grouped by the subsystem or pathway that their identifiers have in BiGG, VMH, KEGG or MetaCyc, so a group may be only a fragment of its pathway.

- N2-Acetyl-L-ornithine + H2O => Acetate + Ornithine in the cytosol. Acetylornithine deacetylase (EC 3.5.1.14, 3.5.1.16), encoded by k141_17_22 or k141_39_22 or k141_46_16.
- Carbamoyl phosphate + Ornithine <=> L-Citrulline + H+ + Phosphate in the cytosol. Ornithine carbamoyltransferase (EC 2.1.3.3), encoded by k141_27_41 or k141_31_2.
- L-Aspartate + ATP + L-Citrulline => AMP + N(omega)-(L-Arginino)succinate + H+ + Diphosphate in the cytosol. Argininosuccinate synthase (EC 6.3.4.5), encoded by k141_44_5 or k141_44_7.
- N(omega)-(L-Arginino)succinate <=> L-Arginine + Fumarate in the cytosol. Argininosuccinate lyase (EC 4.3.2.1), encoded by k141_44_7.
- L-Arginine + H2O => L-Citrulline + Ammonium in the cytosol. Arginine deiminase (EC 3.5.3.6), encoded by k141_22_1.
- L-Citrulline + H+ + Phosphate => Carbamoyl phosphate + Ornithine in the cytosol. Ornithine carbamoyltransferase  catabolic, encoded by k141_27_41.
- 2-Oxoglutarate + Ornithine <=> L-Glutamate 5-semialdehyde + L-Glutamate in the cytosol. Ornithine transaminase (EC 2.6.1.13), encoded by k141_46_14.
- L-Glutamate 5-semialdehyde => 1-Pyrroline-5-carboxylate + H2O + H+ in the cytosol. L-glutamate 5-semialdehyde dehydratase (spontaneous), spontaneous (no gene).
- 1-Pyrroline-5-carboxylate + 2 H+ + NADPH => NADP+ + L-Proline in the cytosol. Pyrroline-5-carboxylate reductase (EC 1.5.1.2), encoded by k141_53_47.
- 1-Pyrroline-5-carboxylate + 2 H+ + NADH => NAD+ + L-Proline in the cytosol. Pyrroline-5-carboxylate reductase(nadh) (EC 1.5.1.2, 1.5.99.8), encoded by k141_53_47.
- Acetyl-CoA + L-Glutamate => N-Acetyl-L-glutamate + CoA + H+ in the cytosol. N-acetylglutamate synthase (EC 2.3.1.1), encoded by k141_46_16.
- N-Acetyl-L-glutamate + ATP => N-Acetyl-L-glutamyl 5-phosphate + ADP in the cytosol. Acetylglutamate kinase (EC 2.7.2.8), encoded by k141_46_15.
- N-Acetyl-L-glutamate 5-semialdehyde + NADP+ + Phosphate <=> N-Acetyl-L-glutamyl 5-phosphate + H+ + NADPH in the cytosol. N-acetyl-g-glutamyl-phosphate reductase (EC 1.2.1.38), encoded by k141_46_17.
- N2-Acetyl-L-ornithine + 2-Oxoglutarate <=> N-Acetyl-L-glutamate 5-semialdehyde + L-Glutamate in the cytosol. Acetylornithine transaminase (EC 2.6.1.11), encoded by k141_46_14.
- N-Acetyl-L-glutamate 5-semialdehyde + H2O => Acetate + L-Glutamate 5-semialdehyde in the cytosol. N-acetylornithine deacetylase, encoded by k141_39_22.
- ATP + L-Glutamate => ADP + L-Glutamate 5-phosphate in the cytosol. Glutamate 5-kinase (EC 2.7.2.11), encoded by k141_39_2 or k141_39_4.
- L-Glutamate 5-phosphate + H+ + NADPH => L-Glutamate 5-semialdehyde + NADP+ + Phosphate in the cytosol. Glutamate-5-semialdehyde dehydrogenase (EC 1.2.1.41), encoded by k141_39_2.
- L-Glutamate 5-phosphate + H+ + NADH => L-Glutamate 5-semialdehyde + NAD+ + Phosphate in the cytosol. Glutamate 5 semialdehyde dehydrogenase (EC 1.2.1.41), encoded by k141_39_2.
- H2O + L-Prolinylglycine => Glycine + L-Proline in the cytosol. Aminopeptidase (pro-gly), encoded by k141_15_6.
- 2 ATP + L-Glutamine + H2O + Bicarbonate => 2 ADP + Carbamoyl phosphate + L-Glutamate + 2 H+ + Phosphate in the cytosol. Carbamoyl-phosphate synthase (glutamine-hydrolysing) (EC 6.3.5.5), encoded by k141_56_46 or k141_56_47 or k141_63_126 or (k141_56_46 and k141_56_47).
- Acetyl-CoA + Putrescine => N Acetylputrescine + CoA + H+ in the cytosol. Putrescine acetyltransferase (EC 2.3.1.57), no gene assigned.
- N Acetylputrescine + H2O + O2 => Hydrogen peroxide + N4 Acetylaminobutanal + Ammonium in the cytosol. N acetylputrescine oxygen oxireductase  deaminating (EC 1.4.3.4), no gene assigned.
- H2O + N4 Acetylaminobutanal + NAD+ => 4 Acetamidobutanoate + 2 H+ + NADH in the cytosol. N4 AcetylaminobutanalNAD oxidoreductase (EC 1.2.1.3), encoded by k141_32_52.
- 2-Oxoglutarate + Putrescine => 4-Aminobutanal + L-Glutamate in the cytosol. Putrescine Transaminase (EC 2.6.1.29, 2.6.1.82), no gene assigned.
- 4-Aminobutanal + H2O + NAD+ => 4-Aminobutanoate + 2 H+ + NADH in the cytosol. Aminobutyraldehyde dehydrogenase (EC 1.2.1.-, 1.2.1.19, 1.2.1.3), encoded by k141_32_52.
- 4-Aminobutanoate + 2-Oxoglutarate => L-Glutamate + Succinic semialdehyde in the cytosol. 4-aminobutyrate transaminase (EC 2.6.1.19), encoded by k141_46_14.
- H2O + NAD+ + Succinic semialdehyde => 2 H+ + NADH + Succinate in the cytosol. Succinate-semialdehyde dehydrogenase (NAD) (EC 1.2.1.16, 1.2.1.24), encoded by k141_63_122.
- H2O + NADP+ + Succinic semialdehyde => 2 H+ + NADPH + Succinate in the cytosol. Succinate-semialdehyde dehydrogenase (NADP) (EC 1.2.1.16, 1.2.1.79), encoded by k141_32_52 or k141_63_122.
- 2-Oxoglutarate + L erythro 4 Hydroxyglutamate => 4 Hydroxy 2 oxoglutarate + L-Glutamate in the cytosol. L erythro 4 Hydroxyglutamate2 oxoglutarate aminotransferase (EC 2.6.1.23), encoded by k141_42_42 or k141_60_6 or k141_8_8.
- L 1 Pyrroline 3 hydroxy 5 carboxylate + 2 H+ + NADPH <=> Trans 4 Hydroxy L proline + NADP+ in the cytosol. L hydroxyproline reductase  NADP (EC 1.5.1.12, 1.5.1.2), encoded by k141_53_47.
- Trans 4 Hydroxy L proline + NAD+ <=> L 1 Pyrroline 3 hydroxy 5 carboxylate + 2 H+ + NADH in the cytosol. Trans-4-Hydroxy-L-proline:NAD+ 5-oxidoreductase Arginine and proline metabolism EC:1.5.1.2 (EC 1.5.1.12), encoded by k141_53_47.
- L 1 Pyrroline 3 hydroxy 5 carboxylate + 2 H2O + NAD+ => L erythro 4 Hydroxyglutamate + H+ + NADH in the cytosol. L-1-pyrroline-3-hydroxy-5-carboxylate dehydrogenase (EC 1.2.1.88, 1.5.1.12), no gene assigned.

Genes: k141_46_14, k141_32_52, k141_46_15, k141_46_16, k141_17_22, k141_39_22, k141_46_17, k141_15_6, k141_22_1, k141_44_7, k141_44_5, k141_56_46, k141_56_47, k141_63_126, k141_42_42, k141_60_6, k141_8_8, k141_39_2, k141_39_4, k141_53_47, k141_27_41, k141_31_2, k141_63_122